One subsystem of AGORA2 Ruminococcus bicirculans ERR2230101, a genome-scale metabolic model of Ruminococcus bicirculans ERR2230101, version 2.01: 5 reactions and 12 genes.

1. Galactitol-1-phosphate dehydrogenase, EC 1.1.1.251
   Galactitol 1-phosphate + Nicotinamide adenine dinucleotide <-> proton + Nicotinamide adenine dinucleotide - reduced + D-Tagatose 6-phosphate  (cytosol)
   Genes: ERR2230101.contigs.RAST.CDS.2359

2. b-galactosidase, EC 3.2.1.23
   Water + Lactose -> D-Galactose + D-glucose  (cytosol)
   Genes: ERR2230101.contigs.RAST.CDS.1388 or ERR2230101.contigs.RAST.CDS.1764 or ERR2230101.contigs.RAST.CDS.1219 or ERR2230101.contigs.RAST.CDS.1765 or ERR2230101.contigs.RAST.CDS.2167

3. Galactokinase, EC 2.7.1.6
   ATP + D-Galactose -> ADP + D-galactopyranose 1-phosphate + proton  (cytosol)
   Genes: ERR2230101.contigs.RAST.CDS.1220 or ERR2230101.contigs.RAST.CDS.2714

4. Galactose-1-Phosphate Uridylyltransferase, EC 2.7.7.10, 2.7.7.64
   D-galactopyranose 1-phosphate + proton + UTP <-> Diphosphate + UDP-D-galactose(2-)  (cytosol)
   Genes: ERR2230101.contigs.RAST.CDS.2485 or ERR2230101.contigs.RAST.CDS.1221

5. UDPglucose 4-Epimerase, EC 5.1.3.2
   UDPglucose <-> UDP-D-galactose(2-)  (cytosol)
   Genes: ERR2230101.contigs.RAST.CDS.2403 or ERR2230101.contigs.RAST.CDS.1845

Genes: ERR2230101.contigs.RAST.CDS.1220, ERR2230101.contigs.RAST.CDS.2714, ERR2230101.contigs.RAST.CDS.2485, ERR2230101.contigs.RAST.CDS.1221, ERR2230101.contigs.RAST.CDS.2359, ERR2230101.contigs.RAST.CDS.1388, ERR2230101.contigs.RAST.CDS.1764, ERR2230101.contigs.RAST.CDS.1219, ERR2230101.contigs.RAST.CDS.1765, ERR2230101.contigs.RAST.CDS.2167, ERR2230101.contigs.RAST.CDS.2403, ERR2230101.contigs.RAST.CDS.1845

Subsystem: Galactose metabolism